Pathway: Biosynthesis of secondary metabolites - Daphnia pulicaria (part 2 of 2)
KEGG pathway dpz01110
Organism: Daphnia pulicaria (Eukaryotes > Animals > other Arthropods > Crustaceans)
Derived from the reference map by orthology, which does not show that the pathway is active here.

[Further reactions]
  Links Triacylglycerol and 1,2-Diacyl-sn-glycerol. Triacylglycerol + H2O <=> 1,2-Diacyl-sn-glycerol + Fatty acid (R02250, EC 3.1.1.3). Catalysed by pancreatic triacylglycerol lipase: 124315212, 124315266, 124340754; gastric triacylglycerol lipase: 124341142.
  1,2-Diacyl-sn-glycerol <=> Phosphatidate. Phosphatidate + H2O <=> 1,2-Diacyl-sn-glycerol + Orthophosphate (R02239, EC 3.1.3.4). Catalysed by phospholipid phosphatase: 124314196, 124314203, 124340035, 124352558; phosphatidate phosphatase LPIN: Lpin (124340832); diacylglycerol diphosphate phosphatase / phosphatidate phosphatase: 124326441.
  Phosphatidylserine <=> Phosphatidylethanolamine. Phosphatidylserine <=> Phosphatidylethanolamine + CO2 (R02055, EC 4.1.1.65). Catalysed by phosphatidylserine decarboxylase: Pisd (124311177).
  Phosphatidylethanolamine <=> Phosphatidate. Phosphatidylethanolamine + H2O <=> Ethanolamine + Phosphatidate (R02051, EC 3.1.4.4). Catalysed by phospholipase D1/2: Pld (124337503); phospholipase D3/4: 124310703.
  Phosphatidate <=> CDP-diacylglycerol. CTP + Phosphatidate <=> Diphosphate + CDP-diacylglycerol (R01799, EC 2.7.7.41). Catalysed by phosphatidate cytidylyltransferase: Cds (124349692).
  Phosphatidylcholine <=> Phosphatidate. Phosphatidylcholine + H2O <=> Phosphatidate + Choline (R01310, EC 3.1.4.4). Catalysed by phospholipase D1/2: Pld; phospholipase D3/4: 124310703.
  Phosphatidate <=> 1-Acyl-sn-glycerol 3-phosphate. Phosphatidate + CoA <=> 1-Acyl-sn-glycerol 3-phosphate + Acyl-CoA (R02241, EC 2.3.1.51). Catalysed by lysophosphatidate acyltransferase: 124326431; lysophospholipid acyltransferase 1/2: oys (124341035); lysophosphatidic acid acyltransferase / lysophosphatidylinositol acyltransferase: 124320185, 124320613, 124335624; lysophosphatidiate acyltransferase: 124328542.
  1,2-Diacyl-sn-glycerol <=> Phosphatidate. ATP + 1,2-Diacyl-sn-glycerol <=> ADP + Phosphatidate (R02240, EC 2.7.1.107). Catalysed by diacylglycerol kinase (ATP): 124316125, Dgk (124320240), Dgkepsilon (124320328), 124343027.
  Links Triacylglycerol and 1,2-Diacyl-sn-glycerol. Triacylglycerol + CoA <=> 1,2-Diacyl-sn-glycerol + Acyl-CoA (R02251, EC 2.3.1.20). Catalysed by diacylglycerol O-acyltransferase 1: mdy (124343231).
  Phosphatidylcholine <=> (9Z,12Z,15Z)-Octadecatrienoic acid. Phosphatidylcholine + H2O <=> 1-Acyl-sn-glycero-3-phosphocholine + (9Z,12Z,15Z)-Octadecatrienoic acid (R07859, EC 3.1.1.4). Catalysed by secretory phospholipase A2: 124335835, 124337145, 124341311, 124344232, 124349908, 124350797, 124350799; calcium-independent phospholipase A2: iPLA2-VIA (124340421).
  Phosphatidylethanolamine <=> 1,2-Diacyl-sn-glycerol. Phosphatidylethanolamine + H2O <=> 1,2-Diacyl-sn-glycerol + Ethanolamine phosphate (R02052, EC 3.1.4.62). Catalysed by sphingomyelin synthase / ceramide phosphoethanolamine synthase / phosphatidylethanolamine phospholipase C: 124348979; ceramide phosphoethanolamine synthase / phosphatidylethanolamine phospholipase C: 124344163.
  Phosphatidylethanolamine <=> 1,2-Diacyl-sn-glycerol. CDP-ethanolamine + 1,2-Diacyl-sn-glycerol <=> CMP + Phosphatidylethanolamine (R02057, EC 2.7.8.1). Catalysed by ethanolaminephosphotransferase: 124311237; choline/ethanolamine phosphotransferase: bbc (124337468).
  Phosphatidylserine <=> Phosphatidylethanolamine. Phosphatidylethanolamine + L-Serine <=> Phosphatidylserine + Ethanolamine (R07376, EC 2.7.8.29). Catalysed by phosphatidylserine synthase 2: 124334731.
  ADP <=> ATP. ATP + NDP <=> ADP + Nucleoside triphosphate (R00331, EC 2.7.4.6). Catalysed by nucleoside-diphosphate kinase: 124328662, nmdyn-D6 (124335925), nmdyn-D7 (124337054), 124348390, 124349111, 124349112.
  L-Ornithine <=> L-Glutamate 5-semialdehyde. L-Ornithine + 2-Oxoglutarate <=> L-Glutamate 5-semialdehyde + L-Glutamate (R00667, EC 2.6.1.13). Catalysed by ornithine--oxo-acid transaminase: Oat (124340430).
  L-Glutamate 5-semialdehyde <=> L-Glutamyl 5-phosphate. L-Glutamate 5-semialdehyde + Orthophosphate + NADP+ <=> L-Glutamyl 5-phosphate + NADPH + H+ (R03313, EC 1.2.1.41). Catalysed by delta-1-pyrroline-5-carboxylate synthetase: P5CS.
  L-Ornithine <=> Putrescine. L-Ornithine <=> Putrescine + CO2 (R00670, EC 4.1.1.17). Catalysed by ornithine decarboxylase: 124343229.
  S-Adenosylmethioninamine + Putrescine <=> Spermidine. S-Adenosylmethioninamine + Putrescine <=> 5'-Methylthioadenosine + Spermidine (R01920, EC 2.5.1.16). Catalysed by spermidine synthase: SpdS (124335832).
  sn-Glycerol 3-phosphate <=> Glycerone phosphate. sn-Glycerol 3-phosphate + NAD+ <=> Glycerone phosphate + NADH + H+ (R00842, EC 1.1.1.8). Catalysed by glycerol-3-phosphate dehydrogenase (NAD+): Gpdh1 (124341182).
  sn-Glycerol 3-phosphate <=> Glycerone phosphate. sn-Glycerol 3-phosphate + FAD <=> Glycerone phosphate + FADH2 (R00848, EC 1.1.5.3). Catalysed by glycerol-3-phosphate dehydrogenase: Gpo1 (124310987).
  sn-Glycerol 3-phosphate <=> 1-Acyl-sn-glycerol 3-phosphate. sn-Glycerol 3-phosphate + Acyl-CoA <=> 1-Acyl-sn-glycerol 3-phosphate + CoA (R00851, EC 2.3.1.15). Catalysed by glycerol-3-phosphate O-acyltransferase 3/4: Gpat4 (124337029).
  D-Ribulose 5-phosphate <=> D-Xylulose 5-phosphate (R01529, EC 5.1.3.1). Catalysed by ribulose-phosphate 3-epimerase: Rpe (124311387).
  4-Hydroxy-3-polyprenylbenzoate <=> 3,4-Dihydroxy-5-polyprenylbenzoate. 4-Hydroxy-3-polyprenylbenzoate + 2 Reduced [2Fe-2S] ferredoxin + Oxygen + 2 H+ <=> 3,4-Dihydroxy-5-polyprenylbenzoate + 2 Oxidized [2Fe-2S] ferredoxin + H2O (R08770, EC 1.14.15.45). Catalysed by 4-hydroxy-3-polyprenylbenzoate 5-hydroxylase / 2-methoxy-6-polyprenylphenol 4-hydroxylase: Coq6 (124338152).
  3,4-Dihydroxy-5-polyprenylbenzoate <=> 3-Methoxy-4-hydroxy-5-polyprenylbenzoate. 3,4-Dihydroxy-5-polyprenylbenzoate + S-Adenosyl-L-methionine <=> 3-Methoxy-4-hydroxy-5-polyprenylbenzoate + S-Adenosyl-L-homocysteine (R08771, EC 2.1.1.114). Catalysed by polyprenyldihydroxybenzoate methyltransferase / 3-demethylubiquinol 3-O-methyltransferase: 124329374, 124329375.
  3-Methoxy-4-hydroxy-5-polyprenylbenzoate <=> 2-Polyprenyl-6-methoxyphenol. 3-Methoxy-4-hydroxy-5-polyprenylbenzoate <=> 2-Polyprenyl-6-methoxyphenol + CO2 (R08772, EC 4.1.1.130). Catalysed by 4-hydroxy-3-methoxy-5-polyprenylbenzoate decarboxylase: Coq4 (124343317).
  2-Polyprenyl-6-methoxyphenol <=> 2-Polyprenyl-6-methoxy-1,4-benzoquinone. 2-Polyprenyl-6-methoxyphenol + Oxygen <=> 2-Polyprenyl-6-methoxy-1,4-benzoquinone + H2O (R08773, EC 1.14.13.-). Catalysed by 4-hydroxy-3-polyprenylbenzoate 5-hydroxylase / 2-methoxy-6-polyprenylphenol 4-hydroxylase: Coq6.
  2-Polyprenyl-6-methoxy-1,4-benzoquinone <=> 2-Polyprenyl-3-methyl-6-methoxy-1,4-benzoquinone. 2-Polyprenyl-6-methoxy-1,4-benzoquinone + S-Adenosyl-L-methionine <=> 2-Polyprenyl-3-methyl-6-methoxy-1,4-benzoquinone + S-Adenosyl-L-homocysteine (R08774). Catalysed by 2-methoxy-6-polyprenyl-1,4-benzoquinol methylase: Coq5.
  2-Polyprenyl-3-methyl-6-methoxy-1,4-benzoquinone <=> 2-Polyprenyl-3-methyl-5-hydroxy-6-methoxy-1,4-benzoquinone. 2-Polyprenyl-3-methyl-6-methoxy-1,4-benzoquinone + Reduced acceptor + Oxygen <=> 2-Polyprenyl-3-methyl-5-hydroxy-6-methoxy-1,4-benzoquinone + Acceptor + H2O (R08775, EC 1.14.13.-). Catalysed by 3-demethoxyubiquinol 3-hydroxylase: Coq7.
  2-Polyprenyl-3-methyl-5-hydroxy-6-methoxy-1,4-benzoquinone <=> Ubiquinone. 2-Polyprenyl-3-methyl-5-hydroxy-6-methoxy-1,4-benzoquinone + S-Adenosyl-L-methionine <=> Ubiquinone + S-Adenosyl-L-homocysteine (R08781, EC 2.1.1.64). Catalysed by polyprenyldihydroxybenzoate methyltransferase / 3-demethylubiquinol 3-O-methyltransferase: 124329374, 124329375.
  2-Polyprenyl-3-methyl-6-methoxy-1,4-benzoquinone <=> 2-Polyprenyl-3-methyl-5-hydroxy-6-methoxy-1,4-benzoquinone. 2-Polyprenyl-3-methyl-6-methoxy-1,4-benzoquinone + NADH + Oxygen <=> 2-Polyprenyl-3-methyl-5-hydroxy-6-methoxy-1,4-benzoquinone + NAD+ + H2O (R13408, EC 1.14.13.253). Catalysed by 3-demethoxyubiquinone 3-hydroxylase (NADH): Coq7.
  D-Fructose 6-phosphate <=> D-Fructose 1,6-bisphosphate. ATP + D-Fructose 6-phosphate <=> ADP + D-Fructose 1,6-bisphosphate (R00756, EC 2.7.1.11). Catalysed by 6-phosphofructokinase 1: Pfk (124348878).
  D-Fructose 1,6-bisphosphate <=> Glycerone phosphate + D-Glyceraldehyde 3-phosphate (R01068, EC 4.1.2.13). Catalysed by fructose-bisphosphate aldolase, class I: Ald1 (124342757).
  D-Glyceraldehyde 3-phosphate <=> Glycerone phosphate (R01015, EC 5.3.1.1). Catalysed by triosephosphate isomerase (TIM): Tpi (124328417).
  D-Glyceraldehyde 3-phosphate <=> 3-Phospho-D-glyceroyl phosphate. D-Glyceraldehyde 3-phosphate + Orthophosphate + NAD+ <=> 3-Phospho-D-glyceroyl phosphate + NADH + H+ (R01061, EC 1.2.1.12). Catalysed by glyceraldehyde 3-phosphate dehydrogenase (phosphorylating): 124344196.
  D-Glyceraldehyde 3-phosphate + D-Fructose 6-phosphate <=> D-Erythrose 4-phosphate + D-Xylulose 5-phosphate. D-Fructose 6-phosphate + D-Glyceraldehyde 3-phosphate <=> D-Erythrose 4-phosphate + D-Xylulose 5-phosphate (R01067, EC 2.2.1.1). Catalysed by transketolase: 124315205.
  D-Glyceraldehyde 3-phosphate + Sedoheptulose 7-phosphate <=> D-Xylulose 5-phosphate + D-Ribose 5-phosphate. Sedoheptulose 7-phosphate + D-Glyceraldehyde 3-phosphate <=> D-Ribose 5-phosphate + D-Xylulose 5-phosphate (R01641, EC 2.2.1.1). Catalysed by transketolase: 124315205.
  D-Ribose 5-phosphate <=> 5-Phospho-alpha-D-ribose 1-diphosphate. ATP + D-Ribose 5-phosphate <=> AMP + 5-Phospho-alpha-D-ribose 1-diphosphate (R01049, EC 2.7.6.1). Catalysed by ribose-phosphate pyrophosphokinase: Prps (124313197).
  D-Ribose 5-phosphate <=> D-Ribulose 5-phosphate (R01056, EC 5.3.1.6). Catalysed by ribose 5-phosphate isomerase A: Rpi (124350731).
  D-Glyceraldehyde 3-phosphate + Sedoheptulose 7-phosphate <=> D-Erythrose 4-phosphate + D-Fructose 6-phosphate. Sedoheptulose 7-phosphate + D-Glyceraldehyde 3-phosphate <=> D-Erythrose 4-phosphate + D-Fructose 6-phosphate (R08575, EC 2.2.1.2). Catalysed by transaldolase: Taldo (124313925).
  D-Fructose 6-phosphate <=> D-Fructose 1,6-bisphosphate. D-Fructose 1,6-bisphosphate + H2O <=> D-Fructose 6-phosphate + Orthophosphate (R00762, EC 3.1.3.11). Catalysed by fructose-1,6-bisphosphatase I: fbp (124329321).
  L-2-Aminoadipate <=> 2-Oxoadipate. L-2-Aminoadipate + 2-Oxoglutarate <=> 2-Oxoadipate + L-Glutamate (R01939, EC 2.6.1.39). Catalysed by kynurenine/2-aminoadipate aminotransferase: 124343261.
  2-Oxoadipate <=> Glutaryl-CoA. 2-Oxoadipate + CoA + NAD+ <=> Glutaryl-CoA + CO2 + NADH + H+ (R01933, EC 1.2.1.-). Catalysed by dihydrolipoyl dehydrogenase: 124312684; 2-oxoglutarate dehydrogenase E2 component (dihydrolipoamide succinyltransferase): 124328405; 2-oxoadipate dehydrogenase E1 component: 124315138.
  Glutaryl-CoA <=> Crotonoyl-CoA. Glutaryl-CoA + Electron-transferring flavoprotein <=> Crotonoyl-CoA + Reduced electron-transferring flavoprotein + CO2 (R02488, EC 1.3.8.6). Catalysed by glutaryl-CoA dehydrogenase: 124315339.
  L-2-Aminoadipate 6-semialdehyde <=> N6-(L-1,3-Dicarboxypropyl)-L-lysine. N6-(L-1,3-Dicarboxypropyl)-L-lysine + NAD+ + H2O <=> L-Glutamate + L-2-Aminoadipate 6-semialdehyde + NADH + H+ (R02313, EC 1.5.1.9). Catalysed by alpha-aminoadipic semialdehyde synthase: LKRSDH (124352613).
  N6-(L-1,3-Dicarboxypropyl)-L-lysine <=> L-Lysine. N6-(L-1,3-Dicarboxypropyl)-L-lysine + NADP+ + H2O <=> L-Lysine + 2-Oxoglutarate + NADPH + H+ (R00716, EC 1.5.1.8). Catalysed by alpha-aminoadipic semialdehyde synthase: LKRSDH.
  L-2-Aminoadipate <=> L-2-Aminoadipate 6-semialdehyde. L-2-Aminoadipate 6-semialdehyde + NAD+ + H2O <=> L-2-Aminoadipate + NADH + H+ (R03102, EC 1.2.1.31). Catalysed by aldehyde dehydrogenase family 7 member A1: Aldh7A1.
  L-2-Aminoadipate <=> L-2-Aminoadipate 6-semialdehyde. L-2-Aminoadipate 6-semialdehyde + NADP+ + H2O <=> L-2-Aminoadipate + NADPH + H+ (R03103, EC 1.2.1.31). Catalysed by aldehyde dehydrogenase family 7 member A1: Aldh7A1.
  Cephalosporin C <=> (7R)-7-(5-Carboxy-5-oxopentanoyl)aminocephalosporinate. Cephalosporin C + H2O + Oxygen <=> (7R)-7-(5-Carboxy-5-oxopentanoyl)aminocephalosporinate + Ammonia + Hydrogen peroxide (R07400, EC 1.4.3.3). Catalysed by D-amino-acid oxidase: Daao2 (124337909).
  S-Adenosyl-L-methionine <=> S-Adenosylmethioninamine. S-Adenosyl-L-methionine + H+ <=> S-Adenosylmethioninamine + CO2 (R00178, EC 4.1.1.50). Catalysed by S-adenosylmethionine decarboxylase: SamDC (124347851).
  L-Arginine <=> Urea + L-Ornithine. L-Arginine + H2O <=> L-Ornithine + Urea (R00551, EC 3.5.3.1). Catalysed by arginase: arg (124328355).
  L-Arginine <=> L-Citrulline. 2 L-Arginine + 4 Oxygen + 3 NADPH + 3 H+ <=> 2 Nitric oxide + 2 L-Citrulline + 3 NADP+ + 4 H2O (R00557, EC 1.14.13.39). Catalysed by nitric-oxide synthase, brain: Nos (124310869); nitric-oxide synthase, inducible: 124340826.
  Propanoyl-CoA <=> (S)-Methylmalonyl-CoA. ATP + Propanoyl-CoA + HCO3- <=> ADP + Orthophosphate + (S)-Methylmalonyl-CoA (R01859, EC 6.4.1.3). Catalysed by propionyl-CoA carboxylase alpha subunit: 124329046; propionyl-CoA carboxylase beta subunit: 124327640.
  Isocitrate <=> 2-Oxoglutarate. Isocitrate + NAD+ <=> 2-Oxoglutarate + CO2 + NADH + H+ (R00709, EC 1.1.1.41). Catalysed by isocitrate dehydrogenase (NAD+): Idh3b (124326268), 124327523, Idh3a (124341181).
  Isocitrate <=> Oxalosuccinate. Isocitrate + NADP+ <=> Oxalosuccinate + NADPH + H+ (R01899, EC 1.1.1.42). Catalysed by isocitrate dehydrogenase: 124311183, Idh (124344178).
  Oxalosuccinate <=> 2-Oxoglutarate. Oxalosuccinate <=> 2-Oxoglutarate + CO2 (R00268, EC 1.1.1.42). Catalysed by isocitrate dehydrogenase: 124311183, Idh.
  (S)-Malate <=> Fumarate. (S)-Malate <=> Fumarate + H2O (R01082, EC 4.2.1.2). Catalysed by fumarate hydratase, class II: 124341033.
  D-Glucose 1-phosphate <=> alpha-D-Glucose 6-phosphate (R00959, EC 5.4.2.2). Catalysed by phosphoglucomutase: Pgm1 (124314957); phosphoglucomutase / phosphopentomutase: Pgm2a (124327075).
  alpha-D-Glucose 6-phosphate <=> beta-D-Glucose 6-phosphate (R02739, EC 5.1.3.15, 5.3.1.9). Catalysed by glucose-6-phosphate 1-epimerase: 124349917; glucose-6-phosphate isomerase: Pgi (124316213), 124320556.
  beta-D-Glucose 6-phosphate <=> D-Glucono-1,5-lactone 6-phosphate. beta-D-Glucose 6-phosphate + NADP+ <=> D-Glucono-1,5-lactone 6-phosphate + NADPH + H+ (R02736, EC 1.1.1.363, 1.1.1.49). Catalysed by glucose-6-phosphate 1-dehydrogenase: Zw (124316252).
  D-Glucono-1,5-lactone 6-phosphate <=> 6-Phospho-D-gluconate. D-Glucono-1,5-lactone 6-phosphate + H2O <=> 6-Phospho-D-gluconate (R02035, EC 3.1.1.31). Catalysed by 6-phosphogluconolactonase: 124326432.
  6-Phospho-D-gluconate <=> D-Ribulose 5-phosphate. 6-Phospho-D-gluconate + NADP+ <=> D-Ribulose 5-phosphate + CO2 + NADPH + H+ (R01528, EC 1.1.1.44). Catalysed by 6-phosphogluconate dehydrogenase: Pgd (124311144), 124343438.
  6-Phospho-D-gluconate <=> D-Ribulose 5-phosphate. 6-Phospho-D-gluconate + NAD+ <=> D-Ribulose 5-phosphate + CO2 + NADH + H+ (R10221, EC 1.1.1.343). Catalysed by 6-phosphogluconate dehydrogenase: Pgd, 124343438.
  beta-D-Glucose 6-phosphate <=> D-Glucono-1,5-lactone 6-phosphate. beta-D-Glucose 6-phosphate + NAD+ <=> D-Glucono-1,5-lactone 6-phosphate + NADH + H+ (R10907, EC 1.1.1.363). Catalysed by glucose-6-phosphate 1-dehydrogenase: Zw.
  alpha-D-Glucose 6-phosphate <=> beta-D-Fructose 6-phosphate (R02740, EC 5.3.1.9). Catalysed by glucose-6-phosphate isomerase: Pgi, 124320556.
  alpha-D-Glucose 6-phosphate <=> D-Fructose 6-phosphate (R13199, EC 5.3.1.9). Catalysed by glucose-6-phosphate isomerase: Pgi, 124320556.
  D-Glucose 1-phosphate <=> D-Glucose 6-phosphate (R08639, EC 5.4.2.2). Catalysed by phosphoglucomutase: Pgm1.
  D-Glucose 6-phosphate <=> D-Glucose. ATP + D-Glucose <=> ADP + D-Glucose 6-phosphate (R00299, EC 2.7.1.1). Catalysed by hexokinase: 124349685, Hex-A (124352600).
  D-Glucose 6-phosphate <=> D-Glucose. D-Glucose 6-phosphate + H2O <=> D-Glucose + Orthophosphate (R00303, EC 3.1.3.9). Catalysed by glucose-6-phosphatase: 124316377, 124316387, 124316388.
  D-Glucose 6-phosphate <=> D-Fructose 6-phosphate (R00771, EC 5.3.1.9). Catalysed by glucose-6-phosphate isomerase: Pgi, 124320556.
  D-Glucose 6-phosphate <=> 1D-myo-Inositol 3-phosphate (R07324, EC 5.5.1.4). Catalysed by myo-inositol-1-phosphate synthase: Inos (124329332).
  1D-myo-Inositol 3-phosphate <=> myo-Inositol. 1D-myo-Inositol 3-phosphate + H2O <=> myo-Inositol + Orthophosphate (R01187, EC 3.1.3.25). Catalysed by myo-inositol-1(or 4)-monophosphatase: 124328897, 124329183.
  Starch <=> D-Glucose 1-phosphate. Starch + Orthophosphate <=> Amylose + D-Glucose 1-phosphate (R02111, EC 2.4.1.1). Catalysed by glycogen phosphorylase: 124340881; glycogen debranching enzyme: 124340629.
  Starch <=> Maltose + Dextrin. Starch <=> Dextrin + Maltose (R02112, EC 3.2.1.1). Catalysed by alpha-amylase: 124313831, 124329505, 124329506, 124329661, 124349509.
  Maltodextrin <=> Maltose. Maltodextrin + H2O <=> Maltose (R11262, EC 3.2.1.1). Catalysed by alpha-amylase: 124313831, 124329505, 124329506, 124329661, 124349509.
  alpha,alpha-Trehalose <=> D-Glucose. alpha,alpha-Trehalose + H2O <=> 2 D-Glucose (R00010, EC 3.2.1.28). Catalysed by alpha,alpha-trehalase: 124341007, 124342750.
  Succinate <=> Succinyl-CoA. GTP + Succinate + CoA <=> GDP + Orthophosphate + Succinyl-CoA (R00432, EC 6.2.1.4). Catalysed by succinyl-CoA synthetase alpha subunit: 124326356; succinyl-CoA synthetase beta subunit: ScsbetaA (124321007), ScsbetaG (124349007).
  Succinate <=> Succinyl-CoA. ITP + Succinate + CoA <=> IDP + Orthophosphate + Succinyl-CoA (R00727, EC 6.2.1.4). Catalysed by succinyl-CoA synthetase alpha subunit: 124326356; succinyl-CoA synthetase beta subunit: ScsbetaA, ScsbetaG.
  Succinate <=> Fumarate. Quinone + Succinate <=> Hydroquinone + Fumarate (R02164, EC 1.3.5.1). Catalysed by succinate dehydrogenase (ubiquinone) flavoprotein subunit: SdhA (124336133); succinate dehydrogenase (ubiquinone) iron-sulfur subunit: SdhB (124342804); succinate dehydrogenase (ubiquinone) cytochrome b560 subunit: 124311451, 124343072; succinate dehydrogenase (ubiquinone) membrane anchor subunit: SdhD (124337985).
  L-Threonine <=> Glycine. L-Threonine <=> Glycine + Acetaldehyde (R00751, EC 4.1.2.48). Catalysed by threonine aldolase: 124327466.
  L-Threonine <=> 2-Oxobutanoate. L-Threonine <=> 2-Oxobutanoate + Ammonia (R00996, EC 4.3.1.19). Catalysed by threonine dehydratase: 124314859.
  Fe-coproporphyrin III <=> Coproporphyrin III. Fe-coproporphyrin III + 2 H+ <=> Coproporphyrin III + Fe2+ (R11329, EC 4.99.1.9). Catalysed by protoporphyrin/coproporphyrin ferrochelatase: FeCH.
  Aminofructose 6-phosphate <=> Iminoerythrose 4-phosphate. Aminofructose 6-phosphate + D-Ribose 5-phosphate <=> Iminoerythrose 4-phosphate + Sedoheptulose 7-phosphate (R06590, EC 2.2.1.1). Catalysed by transketolase: 124315205.
  AMP <=> ADP. ADP + H2O <=> AMP + Orthophosphate (R00122, EC 3.6.1.5). Catalysed by apyrase: 124327616.
  AMP <=> ADP. ATP + AMP <=> 2 ADP (R00127, EC 2.7.4.3). Catalysed by adenylate kinase: Ak2 (124311385), Ak1 (124352517); adenylate kinase: Ak6 (124338086).
  AMP <=> IMP. AMP + H2O <=> IMP + Ammonia (R00181, EC 3.5.4.6). Catalysed by AMP deaminase: 124340886.
  IMP <=> Xanthosine 5'-phosphate. IMP + NAD+ + H2O <=> Xanthosine 5'-phosphate + NADH + H+ (R01130, EC 1.1.1.205). Catalysed by IMP dehydrogenase: ras (124320619).
  Xanthosine 5'-phosphate <=> Xanthine. Xanthosine 5'-phosphate + Diphosphate <=> Xanthine + 5-Phospho-alpha-D-ribose 1-diphosphate (R02142, EC 2.4.2.8). Catalysed by hypoxanthine phosphoribosyltransferase: 124344469.
  Xanthosine 5'-phosphate <=> Xanthosine. Xanthosine 5'-phosphate + H2O <=> Xanthosine + Orthophosphate (R02719, EC 3.1.3.5). Catalysed by 5'-nucleotidase: Nt5b (124336958), 124340972, 124340984; 5'-nucleotidase: 124315185, 124315216.
  Xanthosine <=> Xanthine. Xanthosine + Orthophosphate <=> Xanthine + alpha-D-Ribose 1-phosphate (R02297, EC 2.4.2.1). Catalysed by purine-nucleoside phosphorylase: 124341209.
  AMP <=> ADP. Nucleoside triphosphate + AMP <=> NDP + ADP (R00333, EC 2.7.4.10). Catalysed by nucleoside-triphosphate--adenylate kinase: Ak3 (124327295).
  L-Asparagine <=> L-Aspartate. L-Asparagine + H2O <=> L-Aspartate + Ammonia (R00485, EC 3.5.1.1). Catalysed by L-asparaginase / beta-aspartyl-peptidase: 124314194, 124327232.
  Sulfate <=> Adenylyl sulfate. ATP + Sulfate <=> Diphosphate + Adenylyl sulfate (R00529, EC 2.7.7.4). Catalysed by 3'-phosphoadenosine 5'-phosphosulfate synthase: 124314376, 124314377, 124322982.
  N-Acetylornithine <=> L-Ornithine. N-Acetylornithine + H2O <=> Acetate + L-Ornithine (R00669, EC 3.5.1.14). Catalysed by aminoacylase: 124315722.
  (S)-Lactate <=> Pyruvate. (S)-Lactate + NAD+ <=> Pyruvate + NADH + H+ (R00703, EC 1.1.1.27). Catalysed by L-lactate dehydrogenase: 124336145, 124348458.
  Ethanol <=> Acetaldehyde. Ethanol + NADP+ <=> Acetaldehyde + NADPH + H+ (R00746, EC 1.1.1.2). Catalysed by alcohol dehydrogenase (NADP+): 124313211, 124343715, 124343716.
  Ethanol <=> Acetaldehyde. Ethanol + NAD+ <=> Acetaldehyde + NADH + H+ (R00754, EC 1.1.1.1). Catalysed by S-(hydroxymethyl)glutathione dehydrogenase / alcohol dehydrogenase: Fdh (124315855), 124349783.
  L-Leucine <=> 4-Methyl-2-oxopentanoate. L-Leucine + 2-Oxoglutarate <=> 4-Methyl-2-oxopentanoate + L-Glutamate (R01090, EC 2.6.1.42). Catalysed by branched-chain amino acid aminotransferase: 124351089.
  Butanoyl-CoA <=> Crotonoyl-CoA. Butanoyl-CoA + FAD <=> FADH2 + Crotonoyl-CoA (R01175, EC 1.3.3.6, 1.3.8.1, 1.3.8.7). Catalysed by acyl-CoA oxidase: 124314030, 124343186, 124343187, ACOX1; butyryl-CoA dehydrogenase: Arc42 (124336231); acyl-CoA dehydrogenase: 124325939, Mcad (124326213); short-chain 2-methylacyl-CoA dehydrogenase: 124315350.
  alpha-D-Glucose <=> beta-D-Glucose (R01602, EC 5.1.3.3). Catalysed by aldose 1-epimerase: 124311991, 124344405.
  beta-D-Glucose <=> beta-D-Glucose 6-phosphate. ATP + beta-D-Glucose <=> ADP + beta-D-Glucose 6-phosphate (R01600, EC 2.7.1.1). Catalysed by hexokinase: 124349685, Hex-A.
  alpha-D-Glucose <=> alpha-D-Glucose 6-phosphate. ATP + alpha-D-Glucose <=> ADP + alpha-D-Glucose 6-phosphate (R01786, EC 2.7.1.1). Catalysed by hexokinase: 124349685, Hex-A.
  (S)-3-Hydroxybutanoyl-CoA <=> Acetoacetyl-CoA. (S)-3-Hydroxybutanoyl-CoA + NAD+ <=> Acetoacetyl-CoA + NADH + H+ (R01975, EC 1.1.1.35). Catalysed by 3-hydroxyacyl-CoA dehydrogenase: 124336826.
  2-Hexaprenyl-3-methyl-5-hydroxy-6-methoxy-1,4-benzoquinone <=> Ubiquinone-6. 2-Hexaprenyl-3-methyl-5-hydroxy-6-methoxy-1,4-benzoquinone + S-Adenosyl-L-methionine <=> Ubiquinone-6 + S-Adenosyl-L-homocysteine (R02175, EC 2.1.1.64). Catalysed by polyprenyldihydroxybenzoate methyltransferase / 3-demethylubiquinol 3-O-methyltransferase: 124329374, 124329375.
  Bilirubin beta-diglucuronide <=> D-Urobilinogen. Bilirubin beta-diglucuronide + 2 H2O + 3 Reduced acceptor <=> D-Urobilinogen + 2 D-Glucuronate + 3 Acceptor (R04979, EC 3.2.1.31). Catalysed by beta-glucuronidase: 124327506.
  Bilirubin <=> Biliverdin. Bilirubin + NAD+ <=> Biliverdin + NADH + H+ (R02391, EC 1.3.1.24). Catalysed by biliverdin reductase / flavin reductase: 124311410.
  Bilirubin <=> Biliverdin. Bilirubin + NADP+ <=> Biliverdin + NADPH + H+ (R02393, EC 1.3.1.24). Catalysed by biliverdin reductase / flavin reductase: 124311410.
  Long-chain acyl-CoA <=> Long-chain alcohol. Long-chain acyl-CoA + 2 NADPH + 2 H+ <=> Long-chain alcohol + 2 NADP+ + CoA (R10104, EC 1.2.1.84). Catalysed by alcohol-forming fatty acyl-CoA reductase: 124328301, 124328307, 124328320, 124328385, 124328386, 124328836, 124329351, 124329352, 124334653, 124336200, 124342661, 124342667, 124342669, 124342674, 124342682, 124342690, 124344044.
  (S)-3-Hydroxybutanoyl-CoA <=> Crotonoyl-CoA. (S)-3-Hydroxybutanoyl-CoA <=> Crotonoyl-CoA + H2O (R03026, EC 4.2.1.17). Catalysed by enoyl-CoA hydratase: 124326408; enoyl-CoA hydratase / long-chain 3-hydroxyacyl-CoA dehydrogenase: Mtpalpha (124338640).
  (S)-2-Methylbutanoyl-CoA <=> 2-Methylbut-2-enoyl-CoA. (S)-2-Methylbutanoyl-CoA + Acceptor <=> 2-Methylbut-2-enoyl-CoA + Reduced acceptor (R03172, EC 1.3.8.1, 1.3.8.5, 1.3.8.7). Catalysed by butyryl-CoA dehydrogenase: Arc42; acyl-CoA dehydrogenase: 124325939, Mcad; short-chain 2-methylacyl-CoA dehydrogenase: 124315350.
  Links (S)-2-Methylbutanoyl-CoA and CoA. (S)-2-Methylbutanoyl-CoA + Enzyme N6-(dihydrolipoyl)lysine <=> CoA + [Dihydrolipoyllysine-residue (2-methylpropanoyl)transferase] S-(2-methylbutanoyl)dihydrolipoyllysine (R03174, EC 2.3.1.168). Catalysed by 2-oxoisovalerate dehydrogenase E2 component (dihydrolipoyl transacylase): Dbct (124337018).
  1-(5'-Phosphoribosyl)-5-amino-4-(N-succinocarboxamide)-imidazole <=> 1-(5'-Phosphoribosyl)-5-amino-4-imidazolecarboxamide. 1-(5'-Phosphoribosyl)-5-amino-4-(N-succinocarboxamide)-imidazole <=> Fumarate + 1-(5'-Phosphoribosyl)-5-amino-4-imidazolecarboxamide (R04559, EC 4.3.2.2). Catalysed by adenylosuccinate lyase: Adsl (124349264).
  (2S,3S)-3-Hydroxy-2-methylbutanoyl-CoA <=> 2-Methylacetoacetyl-CoA. (2S,3S)-3-Hydroxy-2-methylbutanoyl-CoA + NAD+ <=> 2-Methylacetoacetyl-CoA + NADH + H+ (R04203, EC 1.1.1.178, 1.1.1.35). Catalysed by 3-hydroxyacyl-CoA dehydrogenase: 124336826; 3-hydroxyacyl-CoA dehydrogenase / 3-hydroxy-2-methylbutyryl-CoA dehydrogenase: scu (124341893).
  (2S,3S)-3-Hydroxy-2-methylbutanoyl-CoA <=> 2-Methylbut-2-enoyl-CoA. (2S,3S)-3-Hydroxy-2-methylbutanoyl-CoA <=> 2-Methylbut-2-enoyl-CoA + H2O (R04204, EC 4.2.1.17). Catalysed by enoyl-CoA hydratase: 124326408; enoyl-CoA hydratase / long-chain 3-hydroxyacyl-CoA dehydrogenase: Mtpalpha.
  Lathosterol <=> 7-Dehydrocholesterol. Lathosterol + 2 Ferrocytochrome b5 + Oxygen + 2 H+ <=> 7-Dehydrocholesterol + 2 Ferricytochrome b5 + 2 H2O (R07215, EC 1.14.19.20). Catalysed by Delta7-sterol 5-desaturase: 124313282, 124350672.
  1,7-Dimethylxanthine <=> 1,7-Dimethyluric acid. 1,7-Dimethylxanthine + Oxygen + H2O <=> 1,7-Dimethyluric acid + Hydrogen peroxide (R07977, EC 1.17.3.2). Catalysed by xanthine dehydrogenase/oxidase: ry (124312636), 124335927, 124335929.
  Very-long-chain (3R)-3-hydroxyacyl-CoA <=> Very-long-chain 3-oxoacyl-CoA. Very-long-chain (3R)-3-hydroxyacyl-CoA + NADP+ <=> Very-long-chain 3-oxoacyl-CoA + NADPH + H+ (R10826, EC 1.1.1.330). Catalysed by 17beta-estradiol 17-dehydrogenase / very-long-chain 3-oxoacyl-CoA reductase: 124313117, 124320595, 124320627, 124320697, 124320827, 124329011, 124329018, 124330255.
  Very-long-chain (3R)-3-hydroxyacyl-CoA <=> Very-long-chain trans-2,3-dehydroacyl-CoA. Very-long-chain (3R)-3-hydroxyacyl-CoA <=> Very-long-chain trans-2,3-dehydroacyl-CoA + H2O (R10827, EC 4.2.1.134). Catalysed by very-long-chain (3R)-3-hydroxyacyl-CoA dehydratase: Hacd2 (124338600), 124350954.
  Very-long-chain trans-2,3-dehydroacyl-CoA <=> Very-long-chain acyl-CoA. Very-long-chain acyl-CoA + NADP+ <=> Very-long-chain trans-2,3-dehydroacyl-CoA + NADPH + H+ (R10828, EC 1.3.1.93). Catalysed by very-long-chain enoyl-CoA reductase: Sc2 (124314574).
  UDP-glucose <=> D-Glucose 1-phosphate. UDP-glucose + H2O <=> UMP + D-Glucose 1-phosphate (R00287, EC 3.6.1.9). Catalysed by ectonucleotide pyrophosphatase/phosphodiesterase family member 1/3: 124314011, 124343519, 124343522.
  UDP-glucose <=> D-Glucose 1-phosphate. UTP + D-Glucose 1-phosphate <=> Diphosphate + UDP-glucose (R00289, EC 2.7.7.9). Catalysed by UTP--glucose-1-phosphate uridylyltransferase: UGP (124338633).
  UDP-glucose <=> Amylose. UDP-glucose + Amylose <=> UDP + Amylose (R00292, EC 2.4.1.11). Catalysed by glycogen synthase: GlyS (124321258); glycogenin: Gyg (124315305).
  D-Fructose <=> D-Fructose 6-phosphate. ATP + D-Fructose <=> ADP + D-Fructose 6-phosphate (R00760, EC 2.7.1.1). Catalysed by hexokinase: 124349685, Hex-A.
  Sucrose <=> D-Fructose. Sucrose + H2O <=> D-Fructose + D-Glucose (R00801, EC 3.2.1.20). Catalysed by alpha-glucosidase: 124352623; maltase-glucoamylase: 124348865; lysosomal alpha-glucosidase: 124312062, 124342582.
  UDP-glucose <=> alpha,alpha'-Trehalose 6-phosphate. UDP-glucose + alpha-D-Glucose 6-phosphate <=> UDP + alpha,alpha'-Trehalose 6-phosphate (R02737, EC 2.4.1.15). Catalysed by trehalose 6-phosphate synthase/phosphatase: 124314653, 124315154, 124343157.
  alpha,alpha'-Trehalose 6-phosphate <=> alpha,alpha-Trehalose. alpha,alpha'-Trehalose 6-phosphate + H2O <=> alpha,alpha-Trehalose + Orthophosphate (R02778, EC 3.1.3.12). Catalysed by trehalose 6-phosphate synthase/phosphatase: 124314653, 124315154, 124343157.
  (S)-3-Methyl-2-oxopentanoic acid + Enzyme N6-(lipoyl)lysine <=> [Dihydrolipoyllysine-residue (2-methylpropanoyl)transferase] S-(2-methylbutanoyl)dihydrolipoyllysine + CO2 (R04225, EC 1.2.4.4). Catalysed by 2-oxoisovalerate dehydrogenase E1 component subunit alpha: BckdhA (124311193); 2-oxoisovalerate dehydrogenase E1 component subunit beta: BckdhB (124342428).
  Episterol + 2 Ferrocytochrome b5 + Oxygen + 2 H+ <=> 5,7,24(28)-Ergostatrienol + 2 Ferricytochrome b5 + 2 H2O (R07505). Catalysed by Delta7-sterol 5-desaturase: 124313282, 124350672.
  Enzyme N6-(dihydrolipoyl)lysine + NAD+ <=> Enzyme N6-(lipoyl)lysine + NADH + H+ (R07618, EC 1.8.1.4). Catalysed by dihydrolipoyl dehydrogenase: 124312684.

[Other genes on the map]
  124344069: dihydrolipoyllysine-residue acetyltransferase component of pyruvate dehydrogenase complex-like [K13997]
  124343712: inositol monophosphatase 3-like [K15759; EC 3.1.3.7]

[Modules complete in this genome]
  C10-C20 isoprenoid biosynthesis, non-plant eukaryotes (M00367)
  Heme biosynthesis, animals and fungi, glycine => heme (M00868)
